One subsystem of Path2Models BMID000000142500, a genome-scale metabolic model of Streptococcus pyogenes A20: 3 reactions and 2 genes.
The model assigns no subsystems; reactions are grouped by the KEGG pathway of their KEGG reaction, so a group may be only a fragment of its pathway. Arrows are two-way because the pipeline did not curate directions.

- ATP + L-glutamate + tRNA(Glu) <-> diphosphate(3-) + AMP + L-glutamyl-tRNA(Glu) in the intracellular. L-glutamate:tRNA(Glu) ligase (AMP-forming) (EC 6.1.1.17, 6.1.1.24), encoded by A20_0249. KEGG R05578.
- 2 H(+) + dioxygen + coproporphyrinogen III(4-) <-> 2 CO(2) + 2 H2O + protoporphyrinogen(2-) in the intracellular. Coproporphyrinogen:oxygen oxidoreductase(decarboxylating) (EC 1.3.3.3), encoded by A20_0806. KEGG R03220.
- 2 CO(2) + 2 5'-deoxyadenosine + protoporphyrinogen(2-) + 2 L-methionine zwitterion <-> 2 S-adenosyl-L-methionine + coproporphyrinogen III(4-) in the intracellular. coproporphyrinogen-III:S-adenosyl-L-methionine oxidoreductase(decarboxylating) (EC 1.3.99.22), encoded by A20_0806. KEGG R06895.

Subsystem: Porphyrin and chlorophyll metabolism